Organism: Saccharomyces cerevisiae S288C
Source: YMDB

Proteins:
Probable 1-acyl-sn-glycerol-3-phosphate acyltransferase (SLC1, YDL052C, P33333); Glycerol-3-phosphate O-acyltransferase 1 (GPT1, YBL011W, P32784); Glycerol-3-phosphate O-acyltransferase 2 (GPT2, YKR067W, P36148); Lysophospholipid acyltransferase (ALE1, YOR175C, Q08548); CDP-diacylglycerol--glycerol-3-phosphate 3-phosphatidyltransferase (PGS1, YCL004W, P25578); Phosphatidate cytidylyltransferase (CDS1, YBR029C, P38221); Cardiolipin synthase (CRD1, YDL142C, Q07560); Lipase 5 (TGL5, YOR081C, Q12043); Lipase 4 (TGL4, YKR089C, P36165); Phosphatidylglycerophosphatase GEP4, mitochondrial (GEP4, YHR100C, P38812); Taz1p (N1NWI7); Cld1p (N1P9W4); Mitochondrial distribution and morphology protein 35 (MDM35, YKL053C-A, O60200); Mitochondrial distribution and morphology protein 10 (MDM10, YAL010C, P18409); Maintenance of mitochondrial morphology protein 1 (MMM1, YLL006W, P41800); Mitochondrial distribution and morphology protein 34 (MDM34, YGL219C, P53083); Phosphatidate cytidylyltransferase, mitochondrial (TAM41, YGR046W, P53230); Protein UPS1, mitochondrial (UPS1, YLR193C, Q05776); Lysophosphatidic acid:oleoyl-CoA acyltransferase 1 (LOA1, YPR139C, Q06508); Mitochondrial distribution and morphology protein 12 (MDM12, YOL009C, Q92328)

Metabolites:
Coenzyme A; Glycerol 3-phosphate; Pyrophosphate; LPA(16:0/0:0); Cytidine triphosphate; Palmityl-CoA; Dihydroxyacetone phosphate; Cytidine monophosphate; NADPH; NADP; hexadec-2-enoyl-CoA; palmitoyl-CoA; hydron; water; phosphate; PA(16:0/16:1(9Z)); CL(14:1(11Z)/16:1(9Z)/16:1(9Z)/24:0); 1-MLCL(0:0/16:0/16:0/16:0); 2-MLCL(16:0/16:0/16:0/0:0); CDP-DG(14:1(11Z)/16:1(9Z)); CDP-DG(16:1(9Z)/24:0); PA(14:1(11Z)/16:1(9Z)); PGP(14:1(11Z)/16:1(9Z)); PG(14:1(11Z)/16:1(9Z)); Glycerone phosphate

Reactions of these enzymes among the pathway's metabolites:
1. PA(14:1(11Z)/16:1(9Z)) + Hydrogen Ion + Cytidine triphosphate => Pyrophosphate + CDP-DG(14:1(11Z)/16:1(9Z)); enzyme: Phosphatidate cytidylyltransferase (CDS1), Phosphatidate cytidylyltransferase, mitochondrial (TAM41)
2. CDP-DG(14:1(11Z)/16:1(9Z)) + Glycerol 3-phosphate => PGP(14:1(11Z)/16:1(9Z)) + Hydrogen Ion + Cytidine monophosphate; enzyme: CDP-diacylglycerol--glycerol-3-phosphate 3-phosphatidyltransferase (PGS1)
3. PGP(14:1(11Z)/16:1(9Z)) + Water => Phosphate + PG(14:1(11Z)/16:1(9Z)); enzyme: Phosphatidylglycerophosphatase GEP4, mitochondrial (GEP4)
4. PG(14:1(11Z)/16:1(9Z)) + CDP-DG(16:1(9Z)/24:0) => Cytidine monophosphate + Hydrogen Ion + CL(14:1(11Z)/16:1(9Z)/16:1(9Z)/24:0); enzyme: Cardiolipin synthase (CRD1)
5. CL(14:1(11Z)/16:1(9Z)/16:1(9Z)/24:0) => 1-MLCL(0:0/16:0/16:0/16:0); enzyme: Cld1p (N1P9W4)
6. 2-MLCL(16:0/16:0/16:0/0:0) => CL(14:1(11Z)/16:1(9Z)/16:1(9Z)/24:0); enzyme: Taz1p (N1NWI7)

Pathway: Cardiolipin Biosynthesis CL(14:1(11Z)/16:1(9Z)/16:1(9Z)/24:0) (PW010179)